One subsystem of EMBL GEMs Actinomyces oris T14V, a genome-scale metabolic model of Actinomyces oris T14V: 3 reactions and 3 genes.
The model file names no subsystems; reactions are grouped by the subsystem or pathway that their identifiers have in BiGG, VMH, KEGG or MetaCyc, so a group may be only a fragment of its pathway.

1. Menaquinone:FAD oxidoreductase
   FADH2 + Menaquinone 8 → FAD + Menaquinol 8  (cytosol)
   Genes: WP_060957126.1 and WP_060957583.1 and WP_060957584.1

2. Quinon:iron(III) oxidoreductase
   2 Fe3+ [extracellular space] + Ubiquinol [cytosol] → 2 Fe2+ [extracellular space] + 2 H+ [extracellular space] + Ubiquinone [cytosol]

3. NAD:FAD oxidoreductase
   FADH2 + 2 NAD+ + Ferredoxin (reduced form 4:2) ⇌ FAD + 2 NADH + Ferredoxin (oxidized form 4:2)  (cytosol)
   Genes: WP_060957583.1 and WP_060957584.1

Subsystem: Energy Metabolism